transport in Arabidopsis thaliana
Subsystem of Arnold2014_WT_Cntl_Loopless_Rmin (HAHerrmann/FluxSamplingCol0Fum2), a genome-scale metabolic model of Arabidopsis thaliana. It holds 124 reactions.

reaction | equation | compartment | EC | gene rule | PMID
SO4 diffusion | Sulfate [cytosol] <-> Sulfate [chloroplast] | several | - | - | -
NO2 transporter | Nitrite [cytosol] -> Nitrite [chloroplast] | several | - | - | -
Nucleotide transporter | ADP [chloroplast] + Orthophosphate [chloroplast] + ATP [cytosol] -> ATP [chloroplast] + Orthophosphate [cytosol] + ADP [cytosol] | several | - | - | -
ADP/ATP carrier | ADP [cytosol] + ATP [mitochondrion] + Orthophosphate [cytosol] -> ATP [cytosol] + Orthophosphate [mitochondrion] + ADP [mitochondrion] | several | - | - | -
Brittle1 protein transporter | Adenosine 5-phosphate [chloroplast] -> Adenosine 5-phosphate [cytosol] | several | - | - | - Closed in the default model.
NAD transporter | Adenosine 5-phosphate [chloroplast] + NAD+ [cytosol] <-> NAD+ [chloroplast] + Adenosine 5-phosphate [cytosol] | several | - | - | -
Brittle1 protein transporter | ADP [chloroplast] -> ADP [cytosol] | several | - | - | - Closed in the default model.
Brittle1 protein transporter | ATP [chloroplast] -> ATP [cytosol] | several | - | - | -
NAD transporter | ADP [chloroplast] + NAD+ [cytosol] <-> NAD+ [chloroplast] + ADP [cytosol] | several | - | - | -
TP/Pi translocator | 3-Phosphoglycerate [chloroplast] + Orthophosphate [cytosol] -> Orthophosphate [chloroplast] + 3-Phosphoglycerate [cytosol] | several | - | - | -
TP/Pi translocator | Glyceraldehyde 3-phosphate [chloroplast] + Orthophosphate [cytosol] -> Orthophosphate [chloroplast] + Glyceraldehyde 3-phosphate [cytosol] | several | - | - | -
TP/Pi translocator | Dihydroxyacetone phosphate [chloroplast] + Orthophosphate [cytosol] -> Orthophosphate [chloroplast] + Dihydroxyacetone phosphate [cytosol] | several | - | - | - Closed in the default model.
PEP/Pi translocator | Orthophosphate [chloroplast] + Phosphoenolpyruvate [cytosol] -> Orthophosphate [cytosol] + Phosphoenolpyruvate [chloroplast] | several | - | - | - Closed in the default model.
GCA/GCEA shuffle | Glycolate [chloroplast] -> Glycolate [cytosol] | several | - | - | -
GCA diffusion | Glycolate [cytosol] <-> Glycolate [peroxisome] | several | - | - | -
GCA/GCEA shuffle | Glycerate [cytosol] -> Glycerate [chloroplast] | several | - | - | - Closed in the default model.
G6P exporter | Orthophosphate [chloroplast] + Glucose 6-phosphate [cytosol] <-> Orthophosphate [cytosol] + Glucose 6-phosphate [chloroplast] | several | - | - | -
Glc transporter | Glucose [chloroplast] -> Glucose [cytosol] | several | - | - | - Closed in the default model.
Mas exporter | Maltose [chloroplast] -> Maltose [cytosol] | several | - | - | - Closed in the default model.
Polyol transporter 5 | Ribose [cytosol] -> Ribose [chloroplast] | several | - | - | -
Dicarboxylate carrier | Succinate [cytosol] + Orthophosphate [mitochondrion] -> Succinate [mitochondrion] + Orthophosphate [cytosol] | several | - | - | - Closed in the default model.
Di-/ri-carboxylate carrier | Citrate [mitochondrion] + Succinate [cytosol] <-> Citrate [cytosol] + Succinate [mitochondrion] | several | - | - | -
Di-/ri-carboxylate carrier | Citrate [mitochondrion] + alpha-Ketoglutarate, 2-Oxoglutarate [cytosol] -> alpha-Ketoglutarate, 2-Oxoglutarate [mitochondrion] + Citrate [cytosol] | several | - | - | - Closed in the default model.
Di-/ri-carboxylate carrier | alpha-Ketoglutarate, 2-Oxoglutarate [cytosol] + cis-Aconitate [mitochondrion] <-> alpha-Ketoglutarate, 2-Oxoglutarate [mitochondrion] + cis-Aconitate [cytosol] | several | - | - | -
Di-/ri-carboxylate carrier | Malate [cytosol] + cis-Aconitate [mitochondrion] <-> Malate [mitochondrion] + cis-Aconitate [cytosol] | several | - | - | -
Di-/ri-carboxylate carrier | Isocitrate [mitochondrion] + Malate [cytosol] <-> Isocitrate [cytosol] + Malate [mitochondrion] | several | - | - | -
Di-/ri-carboxylate carrier | Oxaloacetate [cytosol] + cis-Aconitate [mitochondrion] <-> Oxaloacetate [mitochondrion] + cis-Aconitate [cytosol] | several | - | - | -
Di-/ri-carboxylate carrier | alpha-Ketoglutarate, 2-Oxoglutarate [cytosol] + Isocitrate [mitochondrion] -> alpha-Ketoglutarate, 2-Oxoglutarate [mitochondrion] + Isocitrate [cytosol] | several | - | - | - Closed in the default model.
Di-/ri-carboxylate carrier | Citrate [mitochondrion] + Oxaloacetate [cytosol] -> Oxaloacetate [mitochondrion] + Citrate [cytosol] | several | - | - | - Closed in the default model.
Di-/ri-carboxylate carrier | Isocitrate [mitochondrion] + Oxaloacetate [cytosol] -> Isocitrate [cytosol] + Oxaloacetate [mitochondrion] | several | - | - | - Closed in the default model.
Di-/ri-carboxylate carrier | Succinate [cytosol] + Isocitrate [mitochondrion] -> Isocitrate [cytosol] + Succinate [mitochondrion] | several | - | - | - Closed in the default model.
Di-/ri-carboxylate carrier | cis-Aconitate [mitochondrion] + Succinate [cytosol] -> Succinate [mitochondrion] + cis-Aconitate [cytosol] | several | - | - | - Closed in the default model.
SCA/Fum carrier | Fumarate [mitochondrion] + Succinate [cytosol] -> Succinate [mitochondrion] + Fumarate [cytosol] | several | - | - | -
B0,+-type amino acid transporter 1 | GABA, 4-Aminobutyrate [cytosol] <-> GABA, 4-Aminobutyrate [mitochondrion] | several | - | - | -
Pro uniporter | Proline [cytosol] -> Proline [mitochondrion] | several | - | - | -
P5C exporter | 1-Pyrroline-5-carboxylate [chloroplast] -> 1-Pyrroline-5-carboxylate [cytosol] | several | - | - | -
P5C exporter | 1-Pyrroline-5-carboxylate [mitochondrion] -> 1-Pyrroline-5-carboxylate [cytosol] | several | - | - | -
Fum exporter | Fumarate [chloroplast] -> Fumarate [cytosol] | several | - | - | -
H-Cys exporter | Homocysteine [chloroplast] -> Homocysteine [cytosol] | several | - | - | - Closed in the default model.
orO exporter | Orotate [mitochondrion] -> Orotate [cytosol] | several | - | - | -
DHO shuffle | Dihydroorotate [chloroplast] -> Dihydroorotate [cytosol] | several | - | - | -
DHO shuffle | Dihydroorotate [cytosol] -> Dihydroorotate [mitochondrion] | several | - | - | -
O2 diffusion | O2, oxygen [cytosol] <-> O2, oxygen [chloroplast] | several | - | - | -
O2 diffusion | O2, oxygen [cytosol] <-> O2, oxygen [mitochondrion] | several | - | - | -
O2 diffusion | O2, oxygen [cytosol] <-> O2, oxygen [peroxisome] | several | - | - | -
CO2 diffusion | CO2, carbon dioxide [cytosol] <-> CO2, carbon dioxide [chloroplast] | several | - | - | -
CO2 diffusion | CO2, carbon dioxide [cytosol] <-> CO2, carbon dioxide [mitochondrion] | several | - | - | -
H2O diffusion | H2O, water [cytosol] <-> H2O, water [chloroplast] | several | - | - | -
H2O diffusion | H2O, water [cytosol] <-> H2O, water [mitochondrion] | several | - | - | -
H2O diffusion | H2O, water [cytosol] <-> H2O, water [peroxisome] | several | - | - | -
Proton diffusion | H+, proton [cytosol] -> H+, proton [peroxisome] | several | - | - | - Closed in the default model.
NH4 diffusion | Ammonia [cytosol] -> Ammonia [chloroplast] | several | - | - | - Closed in the default model.
NH4 diffusion | Ammonia [cytosol] <-> Ammonia [mitochondrion] | several | - | - | -
H2S diffusion | Hydrogen sulfide [cytosol] <-> Hydrogen sulfide [chloroplast] | several | - | - | -
H2S diffusion | Hydrogen sulfide [cytosol] <-> Hydrogen sulfide [mitochondrion] | several | - | - | -
AC diffusion | Acetate [cytosol] -> Acetate [chloroplast] | several | - | - | - Closed in the default model.
AC diffusion | Acetate [cytosol] <-> Acetate [mitochondrion] | several | - | - | -
Pyr diffusion | Pyruvate [cytosol] <-> Pyruvate [chloroplast] | several | - | - | -
Pyr diffusion | Pyruvate [cytosol] -> Pyruvate [mitochondrion] | several | - | - | -
Pyr diffusion | Pyruvate [cytosol] <-> Pyruvate [peroxisome] | several | - | - | -
GCEA diffusion | Glycerate [cytosol] -> Glycerate [peroxisome] | several | - | - | - Closed in the default model.
OAA diffusion | Oxaloacetate [cytosol] <-> Oxaloacetate [peroxisome] | several | - | - | -
KG diffusion | alpha-Ketoglutarate, 2-Oxoglutarate [cytosol] -> alpha-Ketoglutarate, 2-Oxoglutarate [peroxisome] | several | - | - | - Closed in the default model.
Asn diffusion | Asparagine [cytosol] -> Asparagine [peroxisome] + H+, proton [peroxisome] | several | - | - | - Closed in the default model.
Asp diffusion | Aspartate [cytosol] <-> Aspartate [peroxisome] | several | - | - | -
Cys diffusion | Cysteine [cytosol] -> Cysteine [peroxisome] | several | - | - | - Closed in the default model.
Gln diffusion | Glutamine [cytosol] -> H+, proton [peroxisome] + Glutamine [peroxisome] | several | - | - | - Closed in the default model.
Gly diffusion | Glycine [cytosol] <-> Glycine [peroxisome] | several | - | - | -
Met diffusion | Methionine [cytosol] -> Methionine [peroxisome] | several | - | - | - Closed in the default model.
Pro diffusion | Proline [cytosol] -> Proline [peroxisome] | several | - | - | - Closed in the default model.
Ala exporter | Alanine [chloroplast] -> Alanine [cytosol] | several | - | - | -
B0,+-type amino acid transporter 1 | Alanine [cytosol] <-> Alanine [mitochondrion] | several | - | - | -
Ala diffusion | Alanine [cytosol] <-> Alanine [peroxisome] | several | - | - | -
Arg exporter | Arginine [chloroplast] -> Arginine [cytosol] | several | - | - | -
B0,+-type amino acid transporter 1 | Arginine [cytosol] <-> Arginine [mitochondrion] | several | - | - | -
Basic amino acid carriers | Histidine [mitochondrion] + Arginine [cytosol] -> Histidine [cytosol] + Arginine [mitochondrion] | several | - | - | - Closed in the default model.
His diffusion | Histidine [cytosol] -> Histidine [peroxisome] | several | - | - | - Closed in the default model.
His importer | Histidine [cytosol] -> Histidine [mitochondrion] | several | - | - | - Closed in the default model.
Basic amino acid carriers | Lysine [mitochondrion] + Arginine [cytosol] -> Lysine [cytosol] + Arginine [mitochondrion] | several | - | - | - Closed in the default model.
B0,+-type amino acid transporter 1 | Lysine [cytosol] -> Lysine [mitochondrion] | several | - | - | - Closed in the default model.
Lys diffusion | Lysine [cytosol] -> Lysine [peroxisome] | several | - | - | - Closed in the default model.
Arg diffusion | Arginine [cytosol] -> Arginine [peroxisome] | several | - | - | - Closed in the default model.
Asn importer | Asparagine [cytosol] -> Asparagine [chloroplast] + H+, proton [chloroplast] | several | - | - | - Closed in the default model.
PRPP exporter | H+, proton [chloroplast] + 5-Phosphoribosyl 1-pyrophosphate [chloroplast] -> 5-Phosphoribosyl 1-pyrophosphate [cytosol] | several | - | - | -
Asn importer | Asparagine [cytosol] -> Asparagine [mitochondrion] | several | - | - | - Closed in the default model.
His exporter | Histidine [chloroplast] -> Histidine [cytosol] | several | - | - | - Closed in the default model.
Ile exporter | Isoleucine [chloroplast] -> Isoleucine [cytosol] | several | - | - | - Closed in the default model.
Ile diffusion | Isoleucine [cytosol] -> Isoleucine [peroxisome] | several | - | - | - Closed in the default model.
Ile importer | Isoleucine [cytosol] -> Isoleucine [mitochondrion] | several | - | - | - Closed in the default model.
Leu exporter | Leucine [chloroplast] -> Leucine [cytosol] | several | - | - | - Closed in the default model.
Leu diffusion | Leucine [cytosol] -> Leucine [peroxisome] | several | - | - | - Closed in the default model.
Leu importer | Leucine [cytosol] -> Leucine [mitochondrion] | several | - | - | -
Lys exporter | Lysine [chloroplast] -> Lysine [cytosol] | several | - | - | - Closed in the default model.
Met importer | Methionine [cytosol] -> Methionine [chloroplast] | several | - | - | - Closed in the default model.
Met importer | Methionine [cytosol] -> Methionine [mitochondrion] | several | - | - | - Closed in the default model.
Phe exporter | Phenylalanine [chloroplast] -> Phenylalanine [cytosol] | several | - | - | - Closed in the default model.
Phe diffusion | Phenylalanine [cytosol] -> Phenylalanine [peroxisome] | several | - | - | - Closed in the default model.
Phe importer | Phenylalanine [cytosol] -> Phenylalanine [mitochondrion] | several | - | - | - Closed in the default model.
Pro importer | Proline [cytosol] -> Proline [chloroplast] | several | - | - | - Closed in the default model.
Ser exporter | Serine [chloroplast] -> Serine [cytosol] | several | - | - | - Closed in the default model.
Ser diffusion | Serine [cytosol] -> Serine [peroxisome] | several | - | - | - Closed in the default model.
Ser importer | Serine [cytosol] -> Serine [mitochondrion] | several | - | - | -
Gly/Ser shuffle | Glycine [cytosol] + Serine [mitochondrion] -> Serine [cytosol] + Glycine [mitochondrion] | several | - | - | - Closed in the default model.
Thr exporter | Threonine [chloroplast] -> Threonine [cytosol] | several | - | - | - Closed in the default model.
Thr diffusion | Threonine [cytosol] -> Threonine [peroxisome] | several | - | - | - Closed in the default model.
Thr importer | Threonine [cytosol] -> Threonine [mitochondrion] | several | - | - | -
Trp exporter | Tryptophan [chloroplast] -> Tryptophan [cytosol] | several | - | - | - Closed in the default model.
Trp diffusion | Tryptophan [cytosol] -> Tryptophan [peroxisome] | several | - | - | - Closed in the default model.
Trp importer | Tryptophan [cytosol] -> Tryptophan [mitochondrion] | several | - | - | - Closed in the default model.
Tyr exporter | Tyrosine [chloroplast] -> Tyrosine [cytosol] | several | - | - | - Closed in the default model.
Tyr diffusion | Tyrosine [cytosol] -> Tyrosine [peroxisome] | several | - | - | - Closed in the default model.
Tyr importer | Tyrosine [cytosol] -> Tyrosine [mitochondrion] | several | - | - | - Closed in the default model.
Val exporter | Valine [chloroplast] -> Valine [cytosol] | several | - | - | -
Val diffusion | Valine [cytosol] -> Valine [peroxisome] | several | - | - | - Closed in the default model.
Val importer | Valine [cytosol] -> Valine [mitochondrion] | several | - | - | -
Dicarboxylate carrier | Malate [cytosol] + Orthophosphate [mitochondrion] -> Orthophosphate [cytosol] + Malate [mitochondrion] | several | - | - | - Closed in the default model.
Dicarboxylate transporter | alpha-Ketoglutarate, 2-Oxoglutarate [cytosol] + Malate [chloroplast] -> alpha-Ketoglutarate, 2-Oxoglutarate [chloroplast] + Malate [cytosol] | several | - | - | - Closed in the default model.
Dicarboxylate transporter | Malate [cytosol] + Glutamate [chloroplast] -> Glutamate [cytosol] + Malate [chloroplast] | several | - | - | - Closed in the default model.
B0,+-type amino acid transporter 1 | Glutamate [cytosol] <-> Glutamate [mitochondrion] | several | - | - | -
Pro/Glu antiporter | Glutamate [mitochondrion] + Proline [cytosol] -> Proline [mitochondrion] + Glutamate [cytosol] | several | - | - | - Closed in the default model.
Glu diffusion | Glutamate [cytosol] -> Glutamate [peroxisome] | several | - | - | - Closed in the default model.
Glu importer | Glutamate [cytosol] -> Glutamate [chloroplast] | several | - | - | -
Di-/ri-carboxylate carrier | Citrate [mitochondrion] + Malate [cytosol] -> Citrate [cytosol] + Malate [mitochondrion] | several | - | - | - Closed in the default model.
Mal diffusion | Malate [cytosol] -> Malate [peroxisome] | several | - | - | - Closed in the default model.